A KEGG organism pathway
Organism: Limnospira platensis (Prokaryotes > Bacteria > Cyanobacteriota > Limnospira) (part 3 of 3)
Derived from the reference map by orthology, which does not show that the pathway is active here.

## Further reactions
- 2-Oxo-5-methylthiopentanoic acid <=> Homomethionine. 2-Oxo-5-methylthiopentanoic acid + L-Amino acid <=> Homomethionine + 2-Oxo acid (R08622, EC 2.6.1.-). Catalysed by branched-chain amino acid aminotransferase: ilvE.
- L-Homocysteine <=> L-Methionine. 5-Methyltetrahydropteroyltri-L-glutamate + L-Homocysteine <=> Tetrahydropteroyltri-L-glutamate + L-Methionine (R04405, EC 2.1.1.14). Catalysed by 5-methyltetrahydropteroyltriglutamate--homocysteine methyltransferase: metE (NIES39_A07560).
- 2-Phospho-D-glycerate <=> Phosphoenolpyruvate. 2-Phospho-D-glycerate <=> Phosphoenolpyruvate + H2O (R00658, EC 4.2.1.11). Catalysed by enolase 1/2/3: eno (NIES39_D07330).
- 2-Phospho-D-glycerate <=> 3-Phospho-D-glycerate (R01518, EC 5.4.2.12). Catalysed by 2,3-bisphosphoglycerate-independent phosphoglycerate mutase: NIES39_B01040.
- Ammonia <=> L-Glutamine. L-Glutamine + H2O <=> L-Glutamate + Ammonia (R00256, EC 3.5.1.2, 6.3.5.5). Catalysed by glutaminase: NIES39_D07470, NIES39_E00310; carbamoyl-phosphate synthase large subunit: carB; carbamoyl-phosphate synthase small subunit: carA; phosphoribosylformylglycinamidine synthase subunit PurQ / glutaminase: purQ (NIES39_C04430).
- L-Proline <=> (S)-1-Pyrroline-5-carboxylate. L-Proline + NAD+ <=> (S)-1-Pyrroline-5-carboxylate + NADH + H+ (R01248, EC 1.5.1.2). Catalysed by pyrroline-5-carboxylate reductase: proC (NIES39_K03270).
- L-Proline <=> (S)-1-Pyrroline-5-carboxylate. L-Proline + NADP+ <=> (S)-1-Pyrroline-5-carboxylate + NADPH + H+ (R01251, EC 1.5.1.2). Catalysed by pyrroline-5-carboxylate reductase: proC.
- L-Proline <=> (S)-1-Pyrroline-5-carboxylate. L-Proline + Quinone <=> (S)-1-Pyrroline-5-carboxylate + Hydroquinone (R01253, EC 1.5.5.2). Catalysed by RHH-type transcriptional regulator, proline utilization regulon repressor / proline dehydrogenase / delta 1-pyrroline-5-carboxylate dehydrogenase: NIES39_C02380.
- ATP + Glycerol <=> ADP + sn-Glycerol 3-phosphate (R00847, EC 2.7.1.30). Catalysed by glycerol kinase: glpK (NIES39_J00350).
- Links D-Glyceraldehyde and D-Glycerate. D-Glyceraldehyde + NAD+ + H2O <=> D-Glycerate + NADH + H+ (R01752, EC 1.2.1.3). Catalysed by aldehyde dehydrogenase (NAD+): NIES39_A06340.
- Links Triacylglycerol and 1,2-Diacyl-sn-glycerol. Triacylglycerol + H2O <=> 1,2-Diacyl-sn-glycerol + Fatty acid (R02250, EC 3.1.1.3). Catalysed by triacylglycerol lipase: NIES39_A01250.
- Phosphatidate <=> CDP-diacylglycerol. CTP + Phosphatidate <=> Diphosphate + CDP-diacylglycerol (R01799, EC 2.7.7.41). Catalysed by phosphatidate cytidylyltransferase: cdsA (NIES39_A04290).
- Phosphatidate <=> 1-Acyl-sn-glycerol 3-phosphate. Phosphatidate + CoA <=> 1-Acyl-sn-glycerol 3-phosphate + Acyl-CoA (R02241, EC 2.3.1.51). Catalysed by 1-acyl-sn-glycerol-3-phosphate acyltransferase: NIES39_R00770.
- 1,2-Diacyl-sn-glycerol <=> Phosphatidate. ATP + 1,2-Diacyl-sn-glycerol <=> ADP + Phosphatidate (R02240, EC 2.7.1.107). Catalysed by diacylglycerol kinase (ATP): dgkA (NIES39_D04410).
- Links Triacylglycerol and 1,2-Diacyl-sn-glycerol. Triacylglycerol + CoA <=> 1,2-Diacyl-sn-glycerol + Acyl-CoA (R02251, EC 2.3.1.20). Catalysed by diacylglycerol/phytol O-acyltransferase: NIES39_C00520.
- ADP <=> ATP. ATP + NDP <=> ADP + Nucleoside triphosphate (R00331, EC 2.7.4.6). Catalysed by nucleoside-diphosphate kinase: ndk (NIES39_A03300).
- L-Glutamate 5-semialdehyde <=> L-Glutamyl 5-phosphate. L-Glutamate 5-semialdehyde + Orthophosphate + NADP+ <=> L-Glutamyl 5-phosphate + NADPH + H+ (R03313, EC 1.2.1.41). Catalysed by glutamate-5-semialdehyde dehydrogenase: proA (NIES39_L02030), proA (NIES39_L06250).
- N-Acetyl-L-glutamate 5-semialdehyde <=> N-Acetyl-L-glutamate 5-phosphate. N-Acetyl-L-glutamate 5-semialdehyde + Orthophosphate + NADP+ <=> N-Acetyl-L-glutamate 5-phosphate + NADPH + H+ (R03443, EC 1.2.1.38). Catalysed by N-acetyl-gamma-glutamyl-phosphate reductase: argC (NIES39_E04050).
- S-Adenosylmethioninamine + Putrescine <=> Spermidine. S-Adenosylmethioninamine + Putrescine <=> 5'-Methylthioadenosine + Spermidine (R01920, EC 2.5.1.16). Catalysed by spermidine synthase: speE (NIES39_E00220), speE (NIES39_L00990).
- L-Ornithine <=> L-Proline. L-Ornithine <=> L-Proline + Ammonia (R00671, EC 4.3.1.12). Catalysed by arginine dihydrolase / ornithine cyclodeaminase: NIES39_K04020.
- sn-Glycerol 3-phosphate <=> Glycerone phosphate. sn-Glycerol 3-phosphate + NAD+ <=> Glycerone phosphate + NADH + H+ (R00842, EC 1.1.1.94). Catalysed by glycerol-3-phosphate dehydrogenase (NAD(P)+): gpsA (NIES39_M02140).
- sn-Glycerol 3-phosphate <=> Glycerone phosphate. sn-Glycerol 3-phosphate + NADP+ <=> Glycerone phosphate + NADPH + H+ (R00844, EC 1.1.1.94). Catalysed by glycerol-3-phosphate dehydrogenase (NAD(P)+): gpsA.
- sn-Glycerol 3-phosphate <=> Glycerone phosphate. sn-Glycerol 3-phosphate + FAD <=> Glycerone phosphate + FADH2 (R00848, EC 1.1.5.3). Catalysed by glycerol-3-phosphate dehydrogenase: NIES39_E01840, glpD (NIES39_M02130).
- sn-Glycerol 3-phosphate <=> 1-Acyl-sn-glycerol 3-phosphate. Acyl phosphate + sn-Glycerol 3-phosphate <=> 1-Acyl-sn-glycerol 3-phosphate + Orthophosphate (R12241, EC 2.3.1.275). Catalysed by acyl phosphate:glycerol-3-phosphate acyltransferase: NIES39_K03280.
- D-Ribulose 5-phosphate <=> D-Xylulose 5-phosphate (R01529, EC 5.1.3.1). Catalysed by ribulose-phosphate 3-epimerase: rpe (NIES39_O06990).
- 2-Polyprenyl-6-methoxyphenol <=> 2-Polyprenyl-6-methoxy-1,4-benzoquinone. 2-Polyprenyl-6-methoxyphenol + Oxygen <=> 2-Polyprenyl-6-methoxy-1,4-benzoquinone + H2O (R08773, EC 1.14.13.-). Catalysed by 2-octaprenyl-6-methoxyphenol hydroxylase: ubiH.
- D-Fructose 6-phosphate <=> D-Fructose 1,6-bisphosphate. ATP + D-Fructose 6-phosphate <=> ADP + D-Fructose 1,6-bisphosphate (R00756, EC 2.7.1.11). Catalysed by ATP-dependent phosphofructokinase / diphosphate-dependent phosphofructokinase: pfkA (NIES39_D03430), pfkA (NIES39_M02720).
- D-Fructose 1,6-bisphosphate <=> Glycerone phosphate + D-Glyceraldehyde 3-phosphate (R01068, EC 4.1.2.13). Catalysed by fructose-bisphosphate aldolase, class II: NIES39_L02470.
- D-Glyceraldehyde 3-phosphate <=> Glycerone phosphate (R01015, EC 5.3.1.1). Catalysed by triosephosphate isomerase (TIM): tpi (NIES39_O04210).
- D-Glyceraldehyde 3-phosphate <=> 3-Phospho-D-glyceroyl phosphate. D-Glyceraldehyde 3-phosphate + Orthophosphate + NAD+ <=> 3-Phospho-D-glyceroyl phosphate + NADH + H+ (R01061, EC 1.2.1.12, 1.2.1.59). Catalysed by glyceraldehyde 3-phosphate dehydrogenase (phosphorylating): gap (NIES39_D03420); glyceraldehyde-3-phosphate dehydrogenase (NAD(P)+) (phosphorylating): gap (NIES39_C00270).
- D-Glyceraldehyde 3-phosphate <=> 3-Phospho-D-glyceroyl phosphate. D-Glyceraldehyde 3-phosphate + Orthophosphate + NADP+ <=> 3-Phospho-D-glyceroyl phosphate + NADPH + H+ (R01063, EC 1.2.1.59). Catalysed by glyceraldehyde-3-phosphate dehydrogenase (NAD(P)+) (phosphorylating): gap.
- D-Glyceraldehyde 3-phosphate + D-Fructose 6-phosphate <=> D-Erythrose 4-phosphate + D-Xylulose 5-phosphate. D-Fructose 6-phosphate + D-Glyceraldehyde 3-phosphate <=> D-Erythrose 4-phosphate + D-Xylulose 5-phosphate (R01067, EC 2.2.1.1). Catalysed by transketolase: tkt (NIES39_D06150).
- D-Glyceraldehyde 3-phosphate + Sedoheptulose 7-phosphate <=> D-Xylulose 5-phosphate + D-Ribose 5-phosphate. Sedoheptulose 7-phosphate + D-Glyceraldehyde 3-phosphate <=> D-Ribose 5-phosphate + D-Xylulose 5-phosphate (R01641, EC 2.2.1.1). Catalysed by transketolase: tkt.
- D-Ribose 5-phosphate <=> 5-Phospho-alpha-D-ribose 1-diphosphate. ATP + D-Ribose 5-phosphate <=> AMP + 5-Phospho-alpha-D-ribose 1-diphosphate (R01049, EC 2.7.6.1). Catalysed by ribose-phosphate pyrophosphokinase: NIES39_K03980.
- D-Ribose 5-phosphate <=> D-Ribulose 5-phosphate (R01056, EC 5.3.1.6). Catalysed by ribose 5-phosphate isomerase A: rpiA (NIES39_E02570).
- D-Glyceraldehyde 3-phosphate + Sedoheptulose 7-phosphate <=> D-Erythrose 4-phosphate + D-Fructose 6-phosphate. Sedoheptulose 7-phosphate + D-Glyceraldehyde 3-phosphate <=> D-Erythrose 4-phosphate + D-Fructose 6-phosphate (R08575, EC 2.2.1.2). Catalysed by transaldolase: tal (NIES39_D03450).
- D-Fructose 6-phosphate <=> D-Fructose 1,6-bisphosphate. D-Fructose 1,6-bisphosphate + H2O <=> D-Fructose 6-phosphate + Orthophosphate (R00762, EC 3.1.3.11). Catalysed by fructose-1,6-bisphosphatase I: fbp (NIES39_A01860); fructose-1,6-bisphosphatase II / sedoheptulose-1,7-bisphosphatase: glpX (NIES39_E02020).
- D-Fructose 6-phosphate <=> D-Fructose 1,6-bisphosphate. Diphosphate + D-Fructose 6-phosphate <=> Orthophosphate + D-Fructose 1,6-bisphosphate (R00764, EC 2.7.1.90). Catalysed by ATP-dependent phosphofructokinase / diphosphate-dependent phosphofructokinase: pfkA.
- 2-Oxoadipate <=> Glutaryl-CoA. 2-Oxoadipate + CoA + NAD+ <=> Glutaryl-CoA + CO2 + NADH + H+ (R01933, EC 1.2.1.-). Catalysed by dihydrolipoyl dehydrogenase: lpdA.
- Indole <=> L-Tryptophan. L-Serine + Indole <=> L-Tryptophan + H2O (R00674, EC 4.2.1.20). Catalysed by tryptophan synthase alpha chain: trpA; tryptophan synthase beta chain: trpB.
- S-Adenosyl-L-methionine <=> S-Adenosylmethioninamine. S-Adenosyl-L-methionine + H+ <=> S-Adenosylmethioninamine + CO2 (R00178, EC 4.1.1.50). Catalysed by S-adenosylmethionine decarboxylase: NIES39_K04910, NIES39_O04830.
- L-Arginine <=> Agmatine. L-Arginine <=> Agmatine + CO2 (R00566, EC 4.1.1.19). Catalysed by arginine decarboxylase: NIES39_K04090.
- Agmatine <=> Putrescine. Agmatine + H2O <=> Putrescine + Urea (R01157, EC 3.5.3.11). Catalysed by agmatinase: NIES39_C03400.
- Isocitrate <=> Oxalosuccinate. Isocitrate + NADP+ <=> Oxalosuccinate + NADPH + H+ (R01899, EC 1.1.1.42). Catalysed by isocitrate dehydrogenase: icd (NIES39_D04230).
- Oxalosuccinate <=> 2-Oxoglutarate. Oxalosuccinate <=> 2-Oxoglutarate + CO2 (R00268, EC 1.1.1.42). Catalysed by isocitrate dehydrogenase: icd.
- (S)-Malate <=> Fumarate. (S)-Malate <=> Fumarate + H2O (R01082, EC 4.2.1.2). Catalysed by fumarate hydratase, class II: NIES39_B01130.
- D-Glucose 1-phosphate <=> alpha-D-Glucose 6-phosphate (R00959, EC 5.4.2.2). Catalysed by phosphoglucomutase: NIES39_M02780.
- alpha-D-Glucose 6-phosphate <=> beta-D-Glucose 6-phosphate (R02739, EC 5.3.1.9). Catalysed by glucose-6-phosphate isomerase: pgi (NIES39_Q00590).
- beta-D-Glucose 6-phosphate <=> D-Glucono-1,5-lactone 6-phosphate. beta-D-Glucose 6-phosphate + NADP+ <=> D-Glucono-1,5-lactone 6-phosphate + NADPH + H+ (R02736, EC 1.1.1.363, 1.1.1.49). Catalysed by glucose-6-phosphate 1-dehydrogenase: zwf (NIES39_A01850).
- D-Glucono-1,5-lactone 6-phosphate <=> 6-Phospho-D-gluconate. D-Glucono-1,5-lactone 6-phosphate + H2O <=> 6-Phospho-D-gluconate (R02035, EC 3.1.1.31). Catalysed by 6-phosphogluconolactonase: NIES39_K00710.
- 6-Phospho-D-gluconate <=> D-Ribulose 5-phosphate. 6-Phospho-D-gluconate + NADP+ <=> D-Ribulose 5-phosphate + CO2 + NADPH + H+ (R01528, EC 1.1.1.44). Catalysed by 6-phosphogluconate dehydrogenase: gnd (NIES39_J01470).
- 6-Phospho-D-gluconate <=> D-Ribulose 5-phosphate. 6-Phospho-D-gluconate + NAD+ <=> D-Ribulose 5-phosphate + CO2 + NADH + H+ (R10221, EC 1.1.1.343). Catalysed by 6-phosphogluconate dehydrogenase: gnd.
- beta-D-Glucose 6-phosphate <=> D-Glucono-1,5-lactone 6-phosphate. beta-D-Glucose 6-phosphate + NAD+ <=> D-Glucono-1,5-lactone 6-phosphate + NADH + H+ (R10907, EC 1.1.1.363). Catalysed by glucose-6-phosphate 1-dehydrogenase: zwf.
- alpha-D-Glucose 6-phosphate <=> beta-D-Fructose 6-phosphate (R02740, EC 5.3.1.9). Catalysed by glucose-6-phosphate isomerase: pgi.
- alpha-D-Glucose 6-phosphate <=> D-Fructose 6-phosphate (R13199, EC 5.3.1.9). Catalysed by glucose-6-phosphate isomerase: pgi.
- D-Glucose 1-phosphate <=> D-Glucose 6-phosphate (R08639, EC 5.4.2.2). Catalysed by phosphoglucomutase: NIES39_M02780.
- D-Glucose 6-phosphate <=> D-Glucose. ATP + D-Glucose <=> ADP + D-Glucose 6-phosphate (R00299, EC 2.7.1.2). Catalysed by glucokinase: glk (NIES39_L03070); glucokinase: NIES39_C05490, glk (NIES39_L01770).
- D-Glucose 6-phosphate <=> D-Fructose 6-phosphate (R00771, EC 5.3.1.9). Catalysed by glucose-6-phosphate isomerase: pgi.
- D-Glucose 6-phosphate <=> 1D-myo-Inositol 3-phosphate (R07324, EC 5.5.1.4). Catalysed by myo-inositol-1-phosphate synthase: ino1 (NIES39_D00640).
- 1D-myo-Inositol 3-phosphate <=> myo-Inositol. 1D-myo-Inositol 3-phosphate + H2O <=> myo-Inositol + Orthophosphate (R01187, EC 3.1.3.25). Catalysed by myo-inositol-1(or 4)-monophosphatase: NIES39_E01670.
- Starch <=> D-Glucose 1-phosphate. Starch + Orthophosphate <=> Amylose + D-Glucose 1-phosphate (R02111, EC 2.4.1.1). Catalysed by glycogen phosphorylase: glgP (NIES39_J01490), glgP (NIES39_M01570); 4-alpha-glucanotransferase: malQ (NIES39_A04250), malQ (NIES39_K04110).
- Starch <=> Maltose + Dextrin. Starch <=> Dextrin + Maltose (R02112, EC 3.2.1.1, 3.2.1.133). Catalysed by alpha-amylase: NIES39_Q00120; cyclomaltodextrinase / maltogenic alpha-amylase / neopullulanase: NIES39_F00720; maltose alpha-D-glucosyltransferase / alpha-amylase: NIES39_L06220.
- Maltodextrin <=> Maltose. Maltodextrin + H2O <=> Maltose (R11262, EC 3.2.1.1, 3.2.1.133). Catalysed by alpha-amylase: NIES39_Q00120; cyclomaltodextrinase / maltogenic alpha-amylase / neopullulanase: NIES39_F00720; maltose alpha-D-glucosyltransferase / alpha-amylase: NIES39_L06220.
- Succinate <=> Succinyl-CoA. ATP + Succinate + CoA <=> ADP + Orthophosphate + Succinyl-CoA (R00405, EC 6.2.1.5). Catalysed by succinyl-CoA synthetase alpha subunit: sucD (NIES39_D05570); succinyl-CoA synthetase beta subunit: sucC (NIES39_D05580).
- Succinate <=> Fumarate. Quinone + Succinate <=> Hydroquinone + Fumarate (R02164, EC 1.3.5.1). Catalysed by succinate dehydrogenase flavoprotein subunit: NIES39_H00850; succinate dehydrogenase iron-sulfur subunit: NIES39_O04570; succinate dehydrogenase cytochrome b subunit: NIES39_Q02300.
- L-Threonine <=> 2-Oxobutanoate. L-Threonine <=> 2-Oxobutanoate + Ammonia (R00996, EC 4.3.1.19). Catalysed by threonine dehydratase: ilvA.
- gamma-Carotene <=> Chlorobactene. gamma-Carotene + 2 Acceptor <=> Chlorobactene + 2 Reduced acceptor (R07541, EC 1.3.99.39). Catalysed by carotenoid phi-ring synthase / carotenoid chi-ring synthase: crtL (NIES39_D01920).
- (2'S)-Deoxymyxol 2'-alpha-L-fucoside <=> (3R,2'S)-Myxol 2'-alpha-L-fucoside (R07556, EC 1.14.13.-). Catalysed by beta-carotene hydroxylase: crtR.
- Geranyl diphosphate <=> all-trans-Nonaprenyl diphosphate. Geranyl diphosphate + 7 Isopentenyl diphosphate <=> all-trans-Nonaprenyl diphosphate + 7 Diphosphate (R09250, EC 2.5.1.84). Catalysed by all-trans-nonaprenyl-diphosphate synthase: sds.
- Links Echinenone and 3'-Hydroxyechinenone. Echinenone + 2 Reduced ferredoxin + H+ + Oxygen <=> 3'-Hydroxyechinenone + 2 Oxidized ferredoxin + H2O (R07561, EC 1.14.13.-). Catalysed by beta-carotene hydroxylase: crtR.
- Penicillin <=> Penicilloic acid. Penicillin + H2O <=> Penicilloic acid (R06363, EC 3.5.2.6). Catalysed by beta-lactamase class A: NIES39_A07800, NIES39_O05040.
- Fe-coproporphyrin III <=> Coproporphyrin III. Fe-coproporphyrin III + 2 H+ <=> Coproporphyrin III + Fe2+ (R11329, EC 4.99.1.9). Catalysed by protoporphyrin/coproporphyrin ferrochelatase: hemH, NIES39_M01510.
- Aminofructose 6-phosphate <=> Iminoerythrose 4-phosphate. Aminofructose 6-phosphate + D-Ribose 5-phosphate <=> Iminoerythrose 4-phosphate + Sedoheptulose 7-phosphate (R06590, EC 2.2.1.1). Catalysed by transketolase: tkt.
- AMP <=> ADP. ATP + AMP <=> 2 ADP (R00127, EC 2.7.4.3). Catalysed by adenylate kinase: adk (NIES39_D06580).
- IMP <=> 1-(5'-Phosphoribosyl)-5-formamido-4-imidazolecarboxamide. IMP + H2O <=> 1-(5'-Phosphoribosyl)-5-formamido-4-imidazolecarboxamide (R01127, EC 3.5.4.10). Catalysed by phosphoribosylaminoimidazolecarboxamide formyltransferase / IMP cyclohydrolase: purH (NIES39_D06170).
- IMP <=> Xanthosine 5'-phosphate. IMP + NAD+ + H2O <=> Xanthosine 5'-phosphate + NADH + H+ (R01130, EC 1.1.1.205). Catalysed by IMP dehydrogenase: guaB (NIES39_G00770).
- Xanthosine 5'-phosphate <=> Xanthosine. Xanthosine 5'-phosphate + H2O <=> Xanthosine + Orthophosphate (R02719, EC 3.1.3.5). Catalysed by 5'/3'-nucleotidase: NIES39_N00990, NIES39_Q00940; 5'-nucleotidase / UDP-sugar diphosphatase: NIES39_E01610.
- L-Asparagine <=> L-Aspartate. L-Asparagine + H2O <=> L-Aspartate + Ammonia (R00485, EC 3.5.1.1). Catalysed by L-asparaginase: ansA (NIES39_E04380); L-asparaginase / beta-aspartyl-peptidase: NIES39_A07830.
- Sulfate <=> Adenylyl sulfate. ATP + Sulfate <=> Diphosphate + Adenylyl sulfate (R00529, EC 2.7.7.4). Catalysed by sulfate adenylyltransferase: NIES39_A06770.
- L-Asparagine <=> L-Aspartate. ATP + L-Aspartate + L-Glutamine + H2O <=> AMP + Diphosphate + L-Asparagine + L-Glutamate (R00578, EC 6.3.5.4). Catalysed by asparagine synthase (glutamine-hydrolysing): NIES39_R01390.
- Ethanol <=> Acetaldehyde. Ethanol + NADP+ <=> Acetaldehyde + NADPH + H+ (R00746, EC 1.1.1.2). Catalysed by alcohol/geraniol dehydrogenase (NADP+): NIES39_L00820.
- Ethanol <=> Acetaldehyde. Ethanol + NAD+ <=> Acetaldehyde + NADH + H+ (R00754, EC 1.1.1.1). Catalysed by S-(hydroxymethyl)glutathione dehydrogenase / alcohol dehydrogenase: NIES39_M02460; acetaldehyde dehydrogenase / alcohol dehydrogenase: NIES39_L00830, NIES39_M01990.
- 5-Phosphoribosylamine <=> 5-Phospho-alpha-D-ribose 1-diphosphate. 5-Phosphoribosylamine + Diphosphate + L-Glutamate <=> L-Glutamine + 5-Phospho-alpha-D-ribose 1-diphosphate + H2O (R01072, EC 2.4.2.14). Catalysed by amidophosphoribosyltransferase: purF (NIES39_A08190).
- L-Leucine <=> 4-Methyl-2-oxopentanoate. L-Leucine + 2-Oxoglutarate <=> 4-Methyl-2-oxopentanoate + L-Glutamate (R01090, EC 2.6.1.42). Catalysed by branched-chain amino acid aminotransferase: ilvE.
- beta-D-Glucose <=> beta-D-Glucose 6-phosphate. ATP + beta-D-Glucose <=> ADP + beta-D-Glucose 6-phosphate (R01600, EC 2.7.1.2). Catalysed by glucokinase: glk; glucokinase: NIES39_C05490, glk.
- alpha-D-Glucose <=> alpha-D-Glucose 6-phosphate. ATP + alpha-D-Glucose <=> ADP + alpha-D-Glucose 6-phosphate (R01786, EC 2.7.1.2). Catalysed by glucokinase: glk; glucokinase: NIES39_C05490, glk.
- N-Acetylornithine <=> N-Acetyl-L-glutamate 5-semialdehyde. N-Acetylornithine + 2-Oxoglutarate <=> N-Acetyl-L-glutamate 5-semialdehyde + L-Glutamate (R02283, EC 2.6.1.11). Catalysed by acetylornithine/N-succinyldiaminopimelate aminotransferase: argD (NIES39_D01260).
- Bilirubin <=> Biliverdin. Bilirubin + NAD+ <=> Biliverdin + NADH + H+ (R02391, EC 1.3.1.24). Catalysed by biliverdin reductase: bvdR (NIES39_B00110).
- Bilirubin <=> Biliverdin. Bilirubin + NADP+ <=> Biliverdin + NADPH + H+ (R02393, EC 1.3.1.24). Catalysed by biliverdin reductase: bvdR.
- Prunasin <=> Mandelonitrile. Prunasin + H2O <=> Mandelonitrile + D-Glucose (R02558, EC 3.2.1.21). Catalysed by beta-glucosidase: NIES39_A02950.
- Prunasin <=> Amygdalin. Prunasin + D-Glucose <=> Amygdalin + H2O (R02985, EC 3.2.1.21). Catalysed by beta-glucosidase: NIES39_A02950.
- 5-Phosphoribosylamine <=> 5'-Phosphoribosylglycinamide. ATP + 5-Phosphoribosylamine + Glycine <=> ADP + Orthophosphate + 5'-Phosphoribosylglycinamide (R04144, EC 6.3.4.13). Catalysed by phosphoribosylamine---glycine ligase: purD (NIES39_M02750).
- 5'-Phosphoribosylglycinamide <=> 5'-Phosphoribosyl-N-formylglycinamide. 10-Formyltetrahydrofolate + 5'-Phosphoribosylglycinamide <=> Tetrahydrofolate + 5'-Phosphoribosyl-N-formylglycinamide (R04325, EC 2.1.2.2). Catalysed by phosphoribosylglycinamide formyltransferase 1: purN (NIES39_R01380).
- 5'-Phosphoribosyl-N-formylglycinamide <=> 2-(Formamido)-N1-(5'-phosphoribosyl)acetamidine. ATP + 5'-Phosphoribosyl-N-formylglycinamide + L-Glutamine + H2O <=> ADP + Orthophosphate + 2-(Formamido)-N1-(5'-phosphoribosyl)acetamidine + L-Glutamate (R04463, EC 6.3.5.3). Catalysed by phosphoribosylformylglycinamidine synthase subunit PurS: purS (NIES39_C04440); phosphoribosylformylglycinamidine synthase subunit PurQ / glutaminase: purQ; phosphoribosylformylglycinamidine synthase subunit PurL: purL (NIES39_A08180).
- 2-(Formamido)-N1-(5'-phosphoribosyl)acetamidine <=> Aminoimidazole ribotide. ATP + 2-(Formamido)-N1-(5'-phosphoribosyl)acetamidine <=> ADP + Orthophosphate + Aminoimidazole ribotide (R04208, EC 6.3.3.1). Catalysed by phosphoribosylformylglycinamidine cyclo-ligase: purM (NIES39_O06360).
- Aminoimidazole ribotide <=> 5-Carboxyamino-1-(5-phospho-D-ribosyl)imidazole. ATP + Aminoimidazole ribotide + HCO3- <=> ADP + Orthophosphate + 5-Carboxyamino-1-(5-phospho-D-ribosyl)imidazole (R07404, EC 6.3.4.18). Catalysed by 5-(carboxyamino)imidazole ribonucleotide synthase: purK (NIES39_A07340).
- 5-Carboxyamino-1-(5-phospho-D-ribosyl)imidazole <=> 1-(5-Phospho-D-ribosyl)-5-amino-4-imidazolecarboxylate (R07405, EC 5.4.99.18). Catalysed by 5-(carboxyamino)imidazole ribonucleotide mutase: purE (NIES39_D04100).
- 1-(5-Phospho-D-ribosyl)-5-amino-4-imidazolecarboxylate <=> 1-(5'-Phosphoribosyl)-5-amino-4-(N-succinocarboxamide)-imidazole. ATP + 1-(5-Phospho-D-ribosyl)-5-amino-4-imidazolecarboxylate + L-Aspartate <=> ADP + Orthophosphate + 1-(5'-Phosphoribosyl)-5-amino-4-(N-succinocarboxamide)-imidazole (R04591, EC 6.3.2.6). Catalysed by phosphoribosylaminoimidazole-succinocarboxamide synthase: purC (NIES39_A02060).
- 1-(5'-Phosphoribosyl)-5-amino-4-(N-succinocarboxamide)-imidazole <=> 1-(5'-Phosphoribosyl)-5-amino-4-imidazolecarboxamide. 1-(5'-Phosphoribosyl)-5-amino-4-(N-succinocarboxamide)-imidazole <=> Fumarate + 1-(5'-Phosphoribosyl)-5-amino-4-imidazolecarboxamide (R04559, EC 4.3.2.2). Catalysed by adenylosuccinate lyase: purB (NIES39_D02980).
- 1-(5'-Phosphoribosyl)-5-amino-4-imidazolecarboxamide <=> 1-(5'-Phosphoribosyl)-5-formamido-4-imidazolecarboxamide. 10-Formyltetrahydrofolate + 1-(5'-Phosphoribosyl)-5-amino-4-imidazolecarboxamide <=> Tetrahydrofolate + 1-(5'-Phosphoribosyl)-5-formamido-4-imidazolecarboxamide (R04560, EC 2.1.2.3). Catalysed by phosphoribosylaminoimidazolecarboxamide formyltransferase / IMP cyclohydrolase: purH.
- Chlorophyllide <=> Protochlorophyllide. Chlorophyllide + NADP+ <=> Protochlorophyllide + NADPH + H+ (R03845, EC 1.3.1.33). Catalysed by protochlorophyllide reductase: NIES39_C00740.
- Chlorophyllide <=> Protochlorophyllide. Chlorophyllide + Oxidized ferredoxin + 2 ADP + 2 Orthophosphate <=> Protochlorophyllide + Reduced ferredoxin + 2 ATP + 2 H2O (R06282, EC 1.3.7.7). Catalysed by light-independent protochlorophyllide reductase subunit L: chlL (NIES39_L05610); light-independent protochlorophyllide reductase subunit N: chlN (NIES39_L05630); light-independent protochlorophyllide reductase subunit B: chlB (NIES39_L01300).
- Chlorophyllide <=> Chlorophyll a. Chlorophyllide + Phytyl diphosphate <=> Chlorophyll a + Diphosphate (R06284, EC 2.5.1.62). Catalysed by chlorophyll/bacteriochlorophyll a synthase: chlG (NIES39_C02140).
- Chlorophyllide b <=> Chlorophyll b. Chlorophyllide b + Phytyl diphosphate <=> Chlorophyll b + Diphosphate (R09067, EC 2.5.1.62). Catalysed by chlorophyll/bacteriochlorophyll a synthase: chlG.
- Bacteriochlorophyllide a <=> Geranylgeranyl bacteriochlorophyllide a. Geranylgeranyl diphosphate + Bacteriochlorophyllide a <=> Geranylgeranyl bacteriochlorophyllide a + Diphosphate (R11514, EC 2.5.1.133). Catalysed by chlorophyll/bacteriochlorophyll a synthase: chlG.
- Divinyl chlorophyllide a <=> Divinylprotochlorophyllide. Divinyl chlorophyllide a + NADP+ <=> Divinylprotochlorophyllide + NADPH + H+ (R06286, EC 1.3.1.33). Catalysed by protochlorophyllide reductase: NIES39_C00740.
- Bacteriochlorophyll a <=> Geranylgeranyl bacteriochlorophyllide a. Bacteriochlorophyll a + 3 NADP+ <=> Geranylgeranyl bacteriochlorophyllide a + 3 NADPH + 3 H+ (R11226, EC 1.3.1.111). Catalysed by geranylgeranyl diphosphate/geranylgeranyl-bacteriochlorophyllide a reductase: chlP.
- UDP-glucose <=> D-Glucose 1-phosphate. UTP + D-Glucose 1-phosphate <=> Diphosphate + UDP-glucose (R00289, EC 2.7.7.9). Catalysed by UTP--glucose-1-phosphate uridylyltransferase: NIES39_K04100.
- D-Fructose <=> D-Fructose 6-phosphate. ATP + D-Fructose <=> ADP + D-Fructose 6-phosphate (R00760, EC 2.7.1.4). Catalysed by fructokinase: NIES39_N00740.
- Sucrose <=> UDP-glucose. UDP-glucose + D-Fructose <=> UDP + Sucrose (R00806, EC 2.4.1.13). Catalysed by sucrose synthase: NIES39_O01860.
- Links UDP-glucose and UDP-6-sulfoquinovose. UDP-glucose + Sulfite <=> UDP-6-sulfoquinovose + H2O (R05775, EC 3.13.1.1). Catalysed by UDP-sulfoquinovose synthase: sqdB (NIES39_A06480).
- Prephytoene diphosphate <=> all-trans-Phytoene + Diphosphate (R07270, EC 2.5.1.32). Catalysed by 15-cis-phytoene synthase: crtB.
- Enzyme N6-(dihydrolipoyl)lysine + NAD+ <=> Enzyme N6-(lipoyl)lysine + NADH + H+ (R07618, EC 1.8.1.4). Catalysed by dihydrolipoyl dehydrogenase: lpdA.

## Other genes on the map
- plsX (NIES39_N01180): fatty acid/phospholipid synthesis protein PlsX [K03621; EC 2.3.1.274]

Name of this pathway: Biosynthesis of secondary metabolites - Limnospira platensis
KEGG pathway arp01110

## Modules complete in this genome
- Lysine biosynthesis, DAP aminotransferase pathway, aspartate => lysine (M00527)
- Tocopherol/tocotorienol biosynthesis, homogentisate + phytyl/geranylgeranyl-PP => tocopherol/tocotorienol (M00112)
- Valine/isoleucine biosynthesis, pyruvate => valine / 2-oxobutanoate => isoleucine (M00019)
- Cysteine biosynthesis, serine => cysteine (M00021)
- Tryptophan biosynthesis, chorismate => tryptophan (M00023)
- C10-C20 isoprenoid biosynthesis, bacteria (M00364)
- Threonine biosynthesis, aspartate => homoserine => threonine (M00018)
- C5 isoprenoid biosynthesis, non-mevalonate pathway (M00096)
- Lycopene biosynthesis, geranylgeranyl-PP => lycopene (M00097)
- Trehalose biosynthesis, D-glucose-1P => trehalose (M00565)
- Leucine biosynthesis, 2-oxoisovalerate => 2-oxoisocaproate (M00432)
- dTDP-L-Rha biosynthesis, Glc-1P => dTDP-L-Rha (M00793)
- Phylloquinone biosynthesis, chorismate (+ phytyl-PP) => phylloquinol (M00932)
- Ornithine-ammonia cycle (M00978)
- Zeaxanthin biosynthesis, lycopene => beta-carotene => zeaxanthin (M01045)
